# Biosynthesis of secondary metabolites - Kocuria marina subsp. indica (part 1 of 2)
KEGG pathway kii01110
Organism: Kocuria marina subsp. indica (Prokaryotes > Bacteria > Actinomycetota > Kocuria)
The steps and any description are KEGG's general ones. This genome's genes are matched to them by orthology.
Only part of this genome's gene assignments is listed here.
Class: Pathway map

## Valine/isoleucine biosynthesis, pyruvate => valine / 2-oxobutanoate => isoleucine (module M00019, complete in this genome)
Step 1: Pyruvate <=> (S)-2-Acetolactate. (S)-2-Acetolactate + CO2 <=> 2 Pyruvate (R00226, EC 2.2.1.6). Catalysed by acetolactate synthase I/II/III large subunit: KocCE7_00105, KocCE7_05095; acetolactate synthase I/III small subunit: ilvN (KocCE7_05100).
Step 2: (S)-2-Acetolactate <=> 3-Hydroxy-3-methyl-2-oxobutanoic acid (R05071, EC 1.1.1.86). Catalysed by ketol-acid reductoisomerase: ilvC (KocCE7_05105).
Step 3: 3-Hydroxy-3-methyl-2-oxobutanoic acid <=> (R)-2,3-Dihydroxy-3-methylbutanoate. (R)-2,3-Dihydroxy-3-methylbutanoate + NADP+ <=> 3-Hydroxy-3-methyl-2-oxobutanoic acid + NADPH + H+ (R04440, EC 1.1.1.86). Catalysed by ketol-acid reductoisomerase: ilvC.
  Alternative to steps 2-3: (S)-2-Acetolactate => (R)-2,3-Dihydroxy-3-methylbutanoate. (R)-2,3-Dihydroxy-3-methylbutanoate + NADP+ <=> (S)-2-Acetolactate + NADPH + H+ (R04439, EC 1.1.1.86). Catalysed by ketol-acid reductoisomerase: ilvC.
Step 4: (R)-2,3-Dihydroxy-3-methylbutanoate <=> 3-Methyl-2-oxobutanoic acid. (R)-2,3-Dihydroxy-3-methylbutanoate <=> 3-Methyl-2-oxobutanoic acid + H2O (R04441, EC 4.2.1.9). Catalysed by dihydroxy-acid dehydratase: KocCE7_01120.
Step 5: 3-Methyl-2-oxobutanoic acid <=> L-Valine. L-Valine + 2-Oxoglutarate <=> 3-Methyl-2-oxobutanoic acid + L-Glutamate (R01214, EC 2.6.1.42). Catalysed by branched-chain amino acid aminotransferase: KocCE7_05120.
Step 6: New starting compound: 2-Oxobutanoate <=> (S)-2-Aceto-2-hydroxybutanoate. Pyruvate + 2-Oxobutanoate <=> (S)-2-Aceto-2-hydroxybutanoate + CO2 (R08648, EC 2.2.1.6). Catalysed by acetolactate synthase I/II/III large subunit: KocCE7_00105, KocCE7_05095; acetolactate synthase I/III small subunit: ilvN.
Step 7: (S)-2-Aceto-2-hydroxybutanoate <=> (R)-3-Hydroxy-3-methyl-2-oxopentanoate (R05069, EC 1.1.1.86). Catalysed by ketol-acid reductoisomerase: ilvC.
Step 8: (R)-3-Hydroxy-3-methyl-2-oxopentanoate <=> (R)-2,3-Dihydroxy-3-methylpentanoate. (R)-2,3-Dihydroxy-3-methylpentanoate + NADP+ <=> (R)-3-Hydroxy-3-methyl-2-oxopentanoate + NADPH + H+ (R05068, EC 1.1.1.86). Catalysed by ketol-acid reductoisomerase: ilvC.
Step 9: (R)-2,3-Dihydroxy-3-methylpentanoate <=> (S)-3-Methyl-2-oxopentanoic acid. (R)-2,3-Dihydroxy-3-methylpentanoate <=> (S)-3-Methyl-2-oxopentanoic acid + H2O (R05070, EC 4.2.1.9). Catalysed by dihydroxy-acid dehydratase: KocCE7_01120.
Step 10: (S)-3-Methyl-2-oxopentanoic acid <=> L-Isoleucine. L-Isoleucine + 2-Oxoglutarate <=> (S)-3-Methyl-2-oxopentanoic acid + L-Glutamate (R02199, EC 2.6.1.42). Catalysed by branched-chain amino acid aminotransferase: KocCE7_05120.

## Histidine biosynthesis, PRPP => histidine (module M00026, complete in this genome)
Step 1: 5-Phospho-alpha-D-ribose 1-diphosphate <=> 1-(5-Phospho-D-ribosyl)-ATP. 1-(5-Phospho-D-ribosyl)-ATP + Diphosphate <=> ATP + 5-Phospho-alpha-D-ribose 1-diphosphate (R01071, EC 2.4.2.17). Catalysed by ATP phosphoribosyltransferase: KocCE7_06020.
Step 2: 1-(5-Phospho-D-ribosyl)-ATP <=> Phosphoribosyl-AMP. 1-(5-Phospho-D-ribosyl)-ATP + H2O <=> Phosphoribosyl-AMP + Diphosphate (R04035, EC 3.6.1.31). Catalysed by phosphoribosyl-ATP pyrophosphohydrolase: KocCE7_06015.
Step 3: Phosphoribosyl-AMP <=> 5-(5-Phospho-D-ribosylaminoformimino)-1-(5-phosphoribosyl)-imidazole-4-carboxamide. Phosphoribosyl-AMP + H2O <=> 5-(5-Phospho-D-ribosylaminoformimino)-1-(5-phosphoribosyl)-imidazole-4-carboxamide (R04037, EC 3.5.4.19). Catalysed by phosphoribosyl-AMP cyclohydrolase: hisI (KocCE7_06030).
Step 4: 5-(5-Phospho-D-ribosylaminoformimino)-1-(5-phosphoribosyl)-imidazole-4-carboxamide <=> N-(5'-Phospho-D-1'-ribulosylformimino)-5-amino-1-(5''-phospho-D-ribosyl)-4-imidazolecarboxamide (R04640, EC 5.3.1.16). Catalysed by phosphoribosyl isomerase A: priA (KocCE7_08530).
Step 5: N-(5'-Phospho-D-1'-ribulosylformimino)-5-amino-1-(5''-phospho-D-ribosyl)-4-imidazolecarboxamide <=> D-erythro-1-(Imidazol-4-yl)glycerol 3-phosphate. N-(5'-Phospho-D-1'-ribulosylformimino)-5-amino-1-(5''-phospho-D-ribosyl)-4-imidazolecarboxamide + L-Glutamine <=> D-erythro-1-(Imidazol-4-yl)glycerol 3-phosphate + 1-(5'-Phosphoribosyl)-5-amino-4-imidazolecarboxamide + L-Glutamate (R04558, EC 4.3.2.10). Catalysed by imidazole glycerol-phosphate synthase subunit HisF: hisF (KocCE7_06025); imidazole glycerol-phosphate synthase subunit HisH: hisH (KocCE7_08535).
Step 6: D-erythro-1-(Imidazol-4-yl)glycerol 3-phosphate <=> 3-(Imidazol-4-yl)-2-oxopropyl phosphate. D-erythro-1-(Imidazol-4-yl)glycerol 3-phosphate <=> 3-(Imidazol-4-yl)-2-oxopropyl phosphate + H2O (R03457, EC 4.2.1.19). Catalysed by imidazoleglycerol-phosphate dehydratase: hisB (KocCE7_08540).
Step 7: 3-(Imidazol-4-yl)-2-oxopropyl phosphate <=> L-Histidinol phosphate. L-Histidinol phosphate + 2-Oxoglutarate <=> 3-(Imidazol-4-yl)-2-oxopropyl phosphate + L-Glutamate (R03243, EC 2.6.1.9). Catalysed by histidinol-phosphate aminotransferase: KocCE7_01575, KocCE7_08545.
Step 8: L-Histidinol phosphate <=> L-Histidinol. L-Histidinol phosphate + H2O <=> L-Histidinol + Orthophosphate (R03013, EC 3.1.3.15). Catalysed by histidinol-phosphatase: hisN (KocCE7_04680).
Step 9: L-Histidinol <=> L-Histidinal. L-Histidinol + NAD+ <=> L-Histidinal + NADH + H+ (R03012, EC 1.1.1.23). Catalysed by histidinol dehydrogenase: hisD (KocCE7_07740).
Step 10: L-Histidinal <=> L-Histidine. L-Histidinal + H2O + NAD+ <=> L-Histidine + NADH + H+ (R01163, EC 1.1.1.23). Catalysed by histidinol dehydrogenase: hisD.

## Siroheme biosynthesis, glutamyl-tRNA => siroheme (module M00846, complete in this genome)
Step 1: L-Glutamyl-tRNA(Glu) <=> (S)-4-Amino-5-oxopentanoate. L-Glutamyl-tRNA(Glu) + NADPH + H+ <=> (S)-4-Amino-5-oxopentanoate + tRNA(Glu) + NADP+ (R04109, EC 1.2.1.70). Catalysed by glutamyl-tRNA reductase: KocCE7_04325.
Step 2: (S)-4-Amino-5-oxopentanoate <=> 5-Aminolevulinate. 5-Aminolevulinate <=> (S)-4-Amino-5-oxopentanoate (R02272, EC 5.4.3.8). Catalysed by glutamate-1-semialdehyde 2,1-aminomutase: hemL (KocCE7_04365).
Step 3: 5-Aminolevulinate <=> Porphobilinogen. 2 5-Aminolevulinate <=> Porphobilinogen + 2 H2O (R00036, EC 4.2.1.24). Catalysed by porphobilinogen synthase: hemB (KocCE7_04360).
Step 4: Porphobilinogen <=> Hydroxymethylbilane. 4 Porphobilinogen + H2O <=> Hydroxymethylbilane + 4 Ammonia (R00084, EC 2.5.1.61). Catalysed by hydroxymethylbilane synthase: KocCE7_04350.
Step 5: Hydroxymethylbilane <=> Uroporphyrinogen III. Hydroxymethylbilane <=> Uroporphyrinogen III + H2O (R03165, EC 4.2.1.75). Catalysed by uroporphyrinogen-III synthase: KocCE7_04355, KocCE7_09180.
Step 6: Uroporphyrinogen III <=> Precorrin 2. 2 S-Adenosyl-L-methionine + Uroporphyrinogen III <=> 2 S-Adenosyl-L-homocysteine + Precorrin 2 (R03194, EC 2.1.1.107). Catalysed by uroporphyrin-III C-methyltransferase / precorrin-2 dehydrogenase / sirohydrochlorin ferrochelatase: cobA (KocCE7_05690).
Step 7: Precorrin 2 <=> Sirohydrochlorin. Precorrin 2 + NAD+ <=> Sirohydrochlorin + NADH + H+ (R03947, EC 1.3.1.76). Catalysed by uroporphyrin-III C-methyltransferase / precorrin-2 dehydrogenase / sirohydrochlorin ferrochelatase: cobA.
Step 8: Sirohydrochlorin <=> Siroheme. Siroheme + 2 H+ <=> Fe2+ + Sirohydrochlorin (R02864, EC 4.99.1.4). Catalysed by uroporphyrin-III C-methyltransferase / precorrin-2 dehydrogenase / sirohydrochlorin ferrochelatase: cobA.

## Glyoxylate cycle (module M00012, complete in this genome)
Step 1: Acetyl-CoA + Oxaloacetate <=> Citrate. Citrate + CoA <=> Acetyl-CoA + H2O + Oxaloacetate (R00351, EC 2.3.3.1, 2.3.3.5). Catalysed by citrate synthase: KocCE7_04160; 2-methylcitrate synthase: KocCE7_08165.
Step 2: Citrate <=> cis-Aconitate. Citrate <=> cis-Aconitate + H2O (R01325, EC 4.2.1.3). Catalysed by aconitate hydratase: acnA (KocCE7_07435).
Step 3: cis-Aconitate <=> Isocitrate. Isocitrate <=> cis-Aconitate + H2O (R01900, EC 4.2.1.3). Catalysed by aconitate hydratase: acnA.
Step 4: Isocitrate <=> Glyoxylate. Isocitrate <=> Succinate + Glyoxylate (R00479, EC 4.1.3.1). Catalysed by isocitrate/methylisocitrate lyase: aceA (KocCE7_00985).
Step 5: Acetyl-CoA + Glyoxylate <=> (S)-Malate. (S)-Malate + CoA <=> Acetyl-CoA + H2O + Glyoxylate (R00472, EC 2.3.3.9). Catalysed by malate synthase: aceB (KocCE7_10650).
Step 6: (S)-Malate <=> Oxaloacetate. (S)-Malate + NAD+ <=> Oxaloacetate + NADH + H+ (R00342, EC 1.1.1.37). Catalysed by malate dehydrogenase: KocCE7_04025.

## Threonine biosynthesis, aspartate => homoserine => threonine (module M00018, complete in this genome)
Step 1: L-Aspartate <=> 4-Phospho-L-aspartate. ATP + L-Aspartate <=> ADP + 4-Phospho-L-aspartate (R00480, EC 2.7.2.4). Catalysed by aspartate kinase: KocCE7_01265.
Step 2: 4-Phospho-L-aspartate <=> L-Aspartate 4-semialdehyde. L-Aspartate 4-semialdehyde + Orthophosphate + NADP+ <=> 4-Phospho-L-aspartate + NADPH + H+ (R02291, EC 1.2.1.11). Catalysed by aspartate-semialdehyde dehydrogenase: asd (KocCE7_02905).
Step 3: L-Aspartate 4-semialdehyde <=> L-Homoserine. L-Homoserine + NAD+ <=> L-Aspartate 4-semialdehyde + NADH + H+ (R01773, EC 1.1.1.3). Catalysed by homoserine dehydrogenase: KocCE7_04800. Alternatively: L-Homoserine + NADP+ <=> L-Aspartate 4-semialdehyde + NADPH + H+ (R01775, EC 1.1.1.3). Catalysed by homoserine dehydrogenase: KocCE7_04800.
Step 4: L-Homoserine <=> O-Phospho-L-homoserine. ATP + L-Homoserine <=> ADP + O-Phospho-L-homoserine (R01771, EC 2.7.1.39). Catalysed by homoserine kinase: KocCE7_04810.
Step 5: O-Phospho-L-homoserine <=> L-Threonine. O-Phospho-L-homoserine + H2O <=> L-Threonine + Orthophosphate (R01466, EC 4.2.3.1). Catalysed by threonine synthase: KocCE7_04805.

## Leucine biosynthesis, 2-oxoisovalerate => 2-oxoisocaproate (module M00432, complete in this genome)
Step 1: 3-Methyl-2-oxobutanoic acid + Acetyl-CoA <=> alpha-Isopropylmalate. alpha-Isopropylmalate + CoA <=> Acetyl-CoA + 3-Methyl-2-oxobutanoic acid + H2O (R01213, EC 2.3.3.13). Catalysed by 2-isopropylmalate synthase: leuA (KocCE7_06665).
Step 2: alpha-Isopropylmalate <=> (2R,3S)-3-Isopropylmalate. alpha-Isopropylmalate <=> 2-Isopropylmaleate + H2O (R03968, EC 4.2.1.33). Catalysed by 3-isopropylmalate/(R)-2-methylmalate dehydratase large subunit: leuC (KocCE7_05160); 3-isopropylmalate/(R)-2-methylmalate dehydratase small subunit: leuD (KocCE7_05165). Then: (2R,3S)-3-Isopropylmalate <=> 2-Isopropylmaleate + H2O (R04001, EC 4.2.1.33). Catalysed by 3-isopropylmalate/(R)-2-methylmalate dehydratase large subunit: leuC; 3-isopropylmalate/(R)-2-methylmalate dehydratase small subunit: leuD.
Step 3: (2R,3S)-3-Isopropylmalate => 4-Methyl-2-oxopentanoate. (2R,3S)-3-Isopropylmalate + NAD+ <=> (2S)-2-Isopropyl-3-oxosuccinate + NADH + H+ (R04426, EC 1.1.1.85). Catalysed by 3-isopropylmalate dehydrogenase: KocCE7_05115. Then: 4-Methyl-2-oxopentanoate + CO2 <=> (2S)-2-Isopropyl-3-oxosuccinate (R01652). Non-enzymatic.

## Cysteine biosynthesis, serine => cysteine (module M00021, complete in this genome)
Step 1: L-Serine <=> O-Acetyl-L-serine. L-Serine + Acetyl-CoA <=> O-Acetyl-L-serine + CoA (R00586, EC 2.3.1.30). Catalysed by serine O-acetyltransferase: cysE (KocCE7_07715).
Step 2: O-Acetyl-L-serine + Hydrogen sulfide <=> L-Cysteine. O-Acetyl-L-serine + Hydrogen sulfide <=> L-Cysteine + Acetate (R00897, EC 2.5.1.47). Catalysed by cysteine synthase: cysK (KocCE7_07710).

## Heme biosynthesis, plants and bacteria, glutamate => heme (module M00121, partly present)
Step 1: L-Glutamate <=> L-Glutamyl-tRNA(Glu). tRNA(Glu) + L-Glutamate + ATP <=> L-Glutamyl-tRNA(Glu) + Diphosphate + AMP (R05578, EC 6.1.1.17). Catalysed by glutamyl-tRNA synthetase: KocCE7_02530, KocCE7_05130.
Step 2: L-Glutamyl-tRNA(Glu) <=> (S)-4-Amino-5-oxopentanoate. Reaction R04109 (KocCE7_04325), as in step 1 of module M00846.
Step 3: (S)-4-Amino-5-oxopentanoate <=> 5-Aminolevulinate. Reaction R02272 (hemL), as in step 2 of module M00846.
Step 4: 5-Aminolevulinate <=> Porphobilinogen. Reaction R00036 (hemB), as in step 3 of module M00846.
Step 5: Porphobilinogen <=> Hydroxymethylbilane. Reaction R00084 (KocCE7_04350), as in step 4 of module M00846.
Step 6: Hydroxymethylbilane <=> Uroporphyrinogen III. Reaction R03165 (KocCE7_04355, KocCE7_09180), as in step 5 of module M00846.
Step 7: Uroporphyrinogen III <=> Coproporphyrinogen III. Uroporphyrinogen III <=> Coproporphyrinogen III + 4 CO2 (R03197, EC 4.1.1.37). Catalysed by uroporphyrinogen decarboxylase: hemE (KocCE7_04330).
Step 8: Coproporphyrinogen III <=> Protoporphyrinogen IX. Reaction R03220 or R06895.
Step 9: Protoporphyrinogen IX <=> Protoporphyrin. Protoporphyrinogen IX + 3 Oxygen <=> Protoporphyrin + 3 Hydrogen peroxide (R03222, EC 1.3.3.4). Catalysed by protoporphyrinogen/coproporphyrinogen III oxidase: hemG (KocCE7_04335).
Step 10: Protoporphyrin <=> Heme. Protoporphyrin + Fe2+ <=> Heme + 2 H+ (R00310, EC 4.98.1.1). Catalysed by protoporphyrin/coproporphyrin ferrochelatase: KocCE7_04345.

## C5 isoprenoid biosynthesis, non-mevalonate pathway (module M00096, partly present)
Step 1: D-Glyceraldehyde 3-phosphate + Pyruvate <=> 1-Deoxy-D-xylulose 5-phosphate. Pyruvate + D-Glyceraldehyde 3-phosphate <=> 1-Deoxy-D-xylulose 5-phosphate + CO2 (R05636, EC 2.2.1.7). Catalysed by 1-deoxy-D-xylulose-5-phosphate synthase: dxs (KocCE7_07430).
Step 2: 1-Deoxy-D-xylulose 5-phosphate <=> 2-C-Methyl-D-erythritol 4-phosphate. 2-C-Methyl-D-erythritol 4-phosphate + NADP+ <=> 1-Deoxy-D-xylulose 5-phosphate + NADPH + H+ (R05688, EC 1.1.1.267). Catalysed by 1-deoxy-D-xylulose-5-phosphate reductoisomerase: KocCE7_08760.
Step 3: 2-C-Methyl-D-erythritol 4-phosphate <=> 4-(Cytidine 5'-diphospho)-2-C-methyl-D-erythritol. 2-C-Methyl-D-erythritol 4-phosphate + CTP <=> 4-(Cytidine 5'-diphospho)-2-C-methyl-D-erythritol + Diphosphate (R05633, EC 2.7.7.60). Catalysed by 2-C-methyl-D-erythritol 4-phosphate cytidylyltransferase: KocCE7_10040.
Step 4: 4-(Cytidine 5'-diphospho)-2-C-methyl-D-erythritol <=> 2-Phospho-4-(cytidine 5'-diphospho)-2-C-methyl-D-erythritol. 4-(Cytidine 5'-diphospho)-2-C-methyl-D-erythritol + ATP <=> 2-Phospho-4-(cytidine 5'-diphospho)-2-C-methyl-D-erythritol + ADP (R05634, EC 2.7.1.148). Catalysed by 4-diphosphocytidyl-2-C-methyl-D-erythritol kinase: KocCE7_09265.
Step 5: 2-Phospho-4-(cytidine 5'-diphospho)-2-C-methyl-D-erythritol <=> 2-C-Methyl-D-erythritol 2,4-cyclodiphosphate. 2-Phospho-4-(cytidine 5'-diphospho)-2-C-methyl-D-erythritol <=> 2-C-Methyl-D-erythritol 2,4-cyclodiphosphate + CMP (R05637, EC 4.6.1.12). Catalysed by 2-C-methyl-D-erythritol 2,4-cyclodiphosphate synthase: KocCE7_10035.
Step 6: 2-C-Methyl-D-erythritol 2,4-cyclodiphosphate <=> 1-Hydroxy-2-methyl-2-butenyl 4-diphosphate. 2-C-Methyl-D-erythritol 2,4-cyclodiphosphate + 2 Reduced ferredoxin <=> 1-Hydroxy-2-methyl-2-butenyl 4-diphosphate + H2O + 2 Oxidized ferredoxin (R08689, EC 1.17.7.1). Catalysed by (E)-4-hydroxy-3-methylbut-2-enyl-diphosphate synthase: KocCE7_08740. Alternatively: 1-Hydroxy-2-methyl-2-butenyl 4-diphosphate + H2O + Oxidized flavodoxin <=> 2-C-Methyl-D-erythritol 2,4-cyclodiphosphate + Reduced flavodoxin (R10859, EC 1.17.7.3). Catalysed by (E)-4-hydroxy-3-methylbut-2-enyl-diphosphate synthase: KocCE7_08740.
Step 7: 1-Hydroxy-2-methyl-2-butenyl 4-diphosphate <=> Isopentenyl diphosphate. 1-Hydroxy-2-methyl-2-butenyl 4-diphosphate + 2 Reduced ferredoxin + 2 H+ <=> Isopentenyl diphosphate + 2 Oxidized ferredoxin + H2O (R05884, EC 1.17.7.4). Catalysed by 4-hydroxy-3-methylbut-2-en-1-yl diphosphate reductase: KocCE7_03655.
Step 8: Isopentenyl diphosphate <=> Dimethylallyl diphosphate. Reaction R01123.

## Lysine biosynthesis, DAP aminotransferase pathway, aspartate => lysine (module M00527, partly present)
Step 1: L-Aspartate <=> 4-Phospho-L-aspartate. Reaction R00480 (KocCE7_01265), as in step 1 of module M00018.
Step 2: 4-Phospho-L-aspartate <=> L-Aspartate 4-semialdehyde. Reaction R02291 (asd), as in step 2 of module M00018.
Step 3: L-Aspartate 4-semialdehyde <=> (2S,4S)-4-Hydroxy-2,3,4,5-tetrahydrodipicolinate. L-Aspartate 4-semialdehyde + Pyruvate <=> (2S,4S)-4-Hydroxy-2,3,4,5-tetrahydrodipicolinate + H2O (R10147, EC 4.3.3.7). Catalysed by 4-hydroxy-tetrahydrodipicolinate synthase: KocCE7_06265, dapA (KocCE7_08630).
Step 4: (2S,4S)-4-Hydroxy-2,3,4,5-tetrahydrodipicolinate <=> 2,3,4,5-Tetrahydrodipicolinate. 2,3,4,5-Tetrahydrodipicolinate + NAD+ + H2O <=> (2S,4S)-4-Hydroxy-2,3,4,5-tetrahydrodipicolinate + NADH + H+ (R04198, EC 1.17.1.8). Catalysed by 4-hydroxy-tetrahydrodipicolinate reductase: KocCE7_08640. Alternatively: 2,3,4,5-Tetrahydrodipicolinate + NADP+ + H2O <=> (2S,4S)-4-Hydroxy-2,3,4,5-tetrahydrodipicolinate + NADPH + H+ (R04199, EC 1.17.1.8). Catalysed by 4-hydroxy-tetrahydrodipicolinate reductase: KocCE7_08640.
Step 5: 2,3,4,5-Tetrahydrodipicolinate <=> LL-2,6-Diaminoheptanedioate. Reaction R07613.
Step 6: LL-2,6-Diaminoheptanedioate <=> meso-2,6-Diaminoheptanedioate (R02735, EC 5.1.1.7). Catalysed by diaminopimelate epimerase: KocCE7_08575.
Step 7: meso-2,6-Diaminoheptanedioate <=> L-Lysine. meso-2,6-Diaminoheptanedioate <=> L-Lysine + CO2 (R00451, EC 4.1.1.20). Catalysed by diaminopimelate decarboxylase: lysA (KocCE7_04795).

## Menaquinone biosynthesis, chorismate (+ polyprenyl-PP) => menaquinol (module M00116, partly present)
Step 1: Chorismate <=> Isochorismate (R01717, EC 5.4.4.2). Catalysed by isochorismate synthase: KocCE7_07255; menaquinone-specific isochorismate synthase: KocCE7_02755.
Step 2: Isochorismate <=> 2-Succinyl-5-enolpyruvyl-6-hydroxy-3-cyclohexene-1-carboxylate. Isochorismate + 2-Oxoglutarate <=> 2-Succinyl-5-enolpyruvyl-6-hydroxy-3-cyclohexene-1-carboxylate + CO2 (R08165, EC 2.2.1.9). Catalysed by 2-succinyl-5-enolpyruvyl-6-hydroxy-3-cyclohexene-1-carboxylate synthase: menD (KocCE7_02725), menD (KocCE7_07240).
Step 3: 2-Succinyl-5-enolpyruvyl-6-hydroxy-3-cyclohexene-1-carboxylate <=> (1R,6R)-6-Hydroxy-2-succinylcyclohexa-2,4-diene-1-carboxylate. Reaction R08166.
Step 4: (1R,6R)-6-Hydroxy-2-succinylcyclohexa-2,4-diene-1-carboxylate <=> 2-Succinylbenzoate. 2-Succinylbenzoate + H2O <=> (1R,6R)-6-Hydroxy-2-succinylcyclohexa-2,4-diene-1-carboxylate (R04031, EC 4.2.1.113). Catalysed by o-succinylbenzoate synthase: KocCE7_02680.
Step 5: 2-Succinylbenzoate <=> 2-Succinylbenzoyl-CoA. ATP + 2-Succinylbenzoate + CoA <=> AMP + Diphosphate + 2-Succinylbenzoyl-CoA (R04030, EC 6.2.1.26). Catalysed by o-succinylbenzoate---CoA ligase: KocCE7_02495.
Step 6: 2-Succinylbenzoyl-CoA <=> 1,4-Dihydroxy-2-naphthoyl-CoA. 2-Succinylbenzoyl-CoA <=> 1,4-Dihydroxy-2-naphthoyl-CoA + H2O (R07263, EC 4.1.3.36). Catalysed by naphthoate synthase: KocCE7_02500, KocCE7_07245.
Step 7: 1,4-Dihydroxy-2-naphthoyl-CoA <=> 1,4-Dihydroxy-2-naphthoate. Reaction R07262.
Step 8: 1,4-Dihydroxy-2-naphthoate + all-trans-Polyprenyl diphosphate <=> Demethylmenaquinol. all-trans-Polyprenyl diphosphate + 1,4-Dihydroxy-2-naphthoate <=> Demethylmenaquinol + Diphosphate + CO2 (R10757, EC 2.5.1.74). Catalysed by 1,4-dihydroxy-2-naphthoate polyprenyltransferase: KocCE7_02485.
Step 9: Demethylmenaquinol <=> Menaquinol. Demethylmenaquinol + S-Adenosyl-L-methionine <=> Menaquinol + S-Adenosyl-L-homocysteine (R09736, EC 2.1.1.163). Catalysed by demethylmenaquinone methyltransferase / 2-methoxy-6-polyprenyl-1,4-benzoquinol methylase: KocCE7_07535.

## Photorespiration (module M00532, partly present)
Step 1: D-Ribulose 1,5-bisphosphate <=> 2-Phosphoglycolate + 3-Phospho-D-glycerate. Reaction R03140.
Step 2: 2-Phosphoglycolate <=> Glycolate. 2-Phosphoglycolate + H2O <=> Glycolate + Orthophosphate (R01334, EC 3.1.3.18). Catalysed by phosphoglycolate phosphatase: KocCE7_06180.
Step 3: Glycolate + Oxygen <=> Glyoxylate + Hydrogen peroxide. Reaction R00475.
Step 4: Hydrogen peroxide <=> Oxygen. 2 Hydrogen peroxide <=> Oxygen + 2 H2O (R00009, EC 1.11.1.6). Catalysed by catalase: KocCE7_02655, KocCE7_12225.
Step 5: From the product of step 3: Glyoxylate + L-Glutamate <=> 2-Oxoglutarate + Glycine. Glycine + 2-Oxoglutarate <=> Glyoxylate + L-Glutamate (R00372, EC 2.6.1.44). Catalysed by alanine-glyoxylate transaminase / serine-glyoxylate transaminase / serine-pyruvate transaminase: KocCE7_10770.
  Alternative to step 5: Glyoxylate => Glycine. L-Alanine + Glyoxylate <=> Pyruvate + Glycine (R00369, EC 2.6.1.44). Catalysed by alanine-glyoxylate transaminase / serine-glyoxylate transaminase / serine-pyruvate transaminase: KocCE7_10770.
Step 6: Glycine <=> L-Serine. 5,10-Methylenetetrahydrofolate + Glycine + H2O <=> Tetrahydrofolate + L-Serine (R00945, EC 2.1.2.1). Catalysed by glycine hydroxymethyltransferase: KocCE7_09645.
Step 7: L-Serine + Glyoxylate <=> Hydroxypyruvate + Glycine (R00588, EC 2.6.1.45). Catalysed by alanine-glyoxylate transaminase / serine-glyoxylate transaminase / serine-pyruvate transaminase: KocCE7_10770.
Step 8: Hydroxypyruvate <=> D-Glycerate. D-Glycerate + NAD+ <=> Hydroxypyruvate + NADH + H+ (R01388, EC 1.1.1.26). Catalysed by glyoxylate reductase: KocCE7_00215.
Step 9: D-Glycerate <=> 3-Phospho-D-glycerate. Reaction R01514.
Step 10: From the product of step 7: Glycine <=> Ammonia. Glycine + Tetrahydrofolate + NAD+ <=> 5,10-Methylenetetrahydrofolate + Ammonia + CO2 + NADH + H+ (R01221, EC 1.4.1.27). Catalysed by glycine cleavage system P protein (glycine dehydrogenase): gcvP (KocCE7_03060); dihydrolipoyl dehydrogenase: lpdA (KocCE7_07565); glycine cleavage system T protein (aminomethyltransferase): gcvT (KocCE7_03065); glycine cleavage system H protein: gcvH (KocCE7_07940).

## Shikimate pathway, phosphoenolpyruvate + erythrose-4P => chorismate (module M00022, partly present)
Step 1: Phosphoenolpyruvate + D-Erythrose 4-phosphate <=> 2-Dehydro-3-deoxy-D-arabino-heptonate 7-phosphate. Phosphoenolpyruvate + D-Erythrose 4-phosphate + H2O <=> 2-Dehydro-3-deoxy-D-arabino-heptonate 7-phosphate + Orthophosphate (R01826, EC 2.5.1.54). Catalysed by 3-deoxy-7-phosphoheptulonate synthase: KocCE7_07880.
Step 2: 2-Dehydro-3-deoxy-D-arabino-heptonate 7-phosphate <=> 3-Dehydroquinate. 2-Dehydro-3-deoxy-D-arabino-heptonate 7-phosphate <=> 3-Dehydroquinate + Orthophosphate (R03083, EC 4.2.3.4). Catalysed by 3-dehydroquinate synthase: KocCE7_06875.
Step 3: 3-Dehydroquinate <=> 3-Dehydroshikimate. 3-Dehydroquinate <=> 3-Dehydroshikimate + H2O (R03084, EC 4.2.1.10). Catalysed by 3-dehydroquinate dehydratase II: aroQ (KocCE7_02285).
Step 4: 3-Dehydroshikimate <=> Shikimate. Reaction R02413.
Step 5: Shikimate <=> Shikimate 3-phosphate. ATP + Shikimate <=> ADP + Shikimate 3-phosphate (R02412, EC 2.7.1.71). Catalysed by shikimate kinase: KocCE7_06880.
Step 6: Shikimate 3-phosphate <=> 5-O-(1-Carboxyvinyl)-3-phosphoshikimate. Phosphoenolpyruvate + Shikimate 3-phosphate <=> Orthophosphate + 5-O-(1-Carboxyvinyl)-3-phosphoshikimate (R03460, EC 2.5.1.19). Catalysed by 3-phosphoshikimate 1-carboxyvinyltransferase: aroA (KocCE7_04690).
Step 7: 5-O-(1-Carboxyvinyl)-3-phosphoshikimate <=> Chorismate. 5-O-(1-Carboxyvinyl)-3-phosphoshikimate <=> Chorismate + Orthophosphate (R01714, EC 4.2.3.5). Catalysed by chorismate synthase: KocCE7_06885.

## Trehalose biosynthesis, D-glucose-1P => trehalose (module M00565, partly present)
Step 1: D-Glucose 1-phosphate <=> ADP-glucose. ATP + D-Glucose 1-phosphate <=> Diphosphate + ADP-glucose (R00948, EC 2.7.7.27). Catalysed by glucose-1-phosphate adenylyltransferase: KocCE7_04645, glgC (KocCE7_06545).
Step 2: ADP-glucose <=> Amylose. Reaction R02421.
Step 3: Amylose <=> Starch (R02110, EC 2.4.1.18). Catalysed by 1,4-alpha-glucan branching enzyme: glgB (KocCE7_10000).
Step 4: Starch <=> Maltodextrin. Starch + n H2O <=> (n+1) Maltodextrin (R11261, EC 3.2.1.68). Catalysed by isoamylase: glgX (KocCE7_03360).
Step 5: Maltodextrin <=> 1-alpha-D-[(1->4)-alpha-D-Glucosyl](n-1)-alpha-D-glucopyranoside (R01824, EC 5.4.99.15). Catalysed by (1->4)-alpha-D-glucan 1-alpha-D-glucosylmutase: treY (KocCE7_03365).
Step 6: 1-alpha-D-[(1->4)-alpha-D-Glucosyl](n-1)-alpha-D-glucopyranoside <=> alpha,alpha-Trehalose. 1-alpha-D-[(1->4)-alpha-D-Glucosyl](n-1)-alpha-D-glucopyranoside + H2O <=> alpha,alpha-Trehalose + Maltodextrin (R11256, EC 3.2.1.141). Catalysed by maltooligosyltrehalose trehalohydrolase: treZ (KocCE7_03370).

## Ornithine-ammonia cycle (module M00978, partly present)
Step 1: Ammonia <=> L-Glutamine. ATP + L-Glutamate + Ammonia <=> ADP + Orthophosphate + L-Glutamine (R00253, EC 6.3.1.2). Catalysed by glutamine synthetase: KocCE7_05480, glnA (KocCE7_07605).
Step 2: L-Glutamine <=> Carbamoyl phosphate. 2 ATP + L-Glutamine + HCO3- + H2O <=> 2 ADP + Orthophosphate + L-Glutamate + Carbamoyl phosphate (R00575, EC 6.3.5.5). Catalysed by carbamoyl-phosphate synthase large subunit: carB (KocCE7_06835); carbamoyl-phosphate synthase small subunit: carA (KocCE7_06840).
Step 3: Carbamoyl phosphate <=> L-Citrulline. Carbamoyl phosphate + L-Ornithine <=> Orthophosphate + L-Citrulline (R01398, EC 2.1.3.3). Catalysed by ornithine carbamoyltransferase: argF (KocCE7_08310).
Step 4: L-Citrulline <=> N-(L-Arginino)succinate. ATP + L-Citrulline + L-Aspartate <=> AMP + Diphosphate + N-(L-Arginino)succinate (R01954, EC 6.3.4.5). Catalysed by argininosuccinate synthase: KocCE7_08290.
Step 5: N-(L-Arginino)succinate <=> L-Arginine. N-(L-Arginino)succinate <=> Fumarate + L-Arginine (R01086, EC 4.3.2.1). Catalysed by argininosuccinate lyase: argH (KocCE7_08285).
Step 6: L-Arginine <=> CO2 + Ammonia. Reaction R13308.

## Pantothenate biosynthesis, valine/L-aspartate => pantothenate (module M00119, partly present)
Step 1: L-Valine <=> 3-Methyl-2-oxobutanoic acid. Reaction R01214 (KocCE7_05120), as in step 5 of module M00019.
Step 2: 3-Methyl-2-oxobutanoic acid <=> 2-Dehydropantoate. 5,10-Methylenetetrahydrofolate + 3-Methyl-2-oxobutanoic acid + H2O <=> Tetrahydrofolate + 2-Dehydropantoate (R01226, EC 2.1.2.11). Catalysed by 3-methyl-2-oxobutanoate hydroxymethyltransferase: panB (KocCE7_05475).
Step 3: 2-Dehydropantoate <=> (R)-Pantoate. Reaction R02472.
Step 4: New starting compound: L-Aspartate <=> beta-Alanine. L-Aspartate <=> beta-Alanine + CO2 (R00489, EC 4.1.1.11). Catalysed by aspartate 1-decarboxylase: KocCE7_01785.
Step 5: (R)-Pantoate + beta-Alanine <=> Pantothenate. ATP + (R)-Pantoate + beta-Alanine <=> AMP + Diphosphate + Pantothenate (R02473, EC 6.3.2.1). Catalysed by pantoate--beta-alanine ligase: KocCE7_10310.

## Phenylalanine biosynthesis, chorismate => phenylpyruvate => phenylalanine (module M00024, partly present)
Step 1: Chorismate <=> Prephenate (R01715, EC 5.4.99.5). Catalysed by chorismate mutase: KocCE7_04475.
Step 2: Prephenate <=> Phenylpyruvate. Prephenate <=> Phenylpyruvate + H2O + CO2 (R01373, EC 4.2.1.51). Catalysed by prephenate dehydratase: pheA (KocCE7_10420).
Step 3: Phenylpyruvate <=> L-Phenylalanine. L-Phenylalanine + 2-Oxoglutarate <=> Phenylpyruvate + L-Glutamate (R00694, EC 2.6.1.1, 2.6.1.9). Catalysed by aspartate aminotransferase: KocCE7_02980; histidinol-phosphate aminotransferase: KocCE7_01575, KocCE7_08545.

## C10-C20 isoprenoid biosynthesis, bacteria (module M00364, partly present)
Step 1: Dimethylallyl diphosphate + Isopentenyl diphosphate <=> Geranyl diphosphate. Dimethylallyl diphosphate + Isopentenyl diphosphate <=> Diphosphate + Geranyl diphosphate (R01658, EC 2.5.1.1). Catalysed by geranylgeranyl diphosphate synthase, type I: KocCE7_07860, KocCE7_11315.
Step 2: Geranyl diphosphate + Isopentenyl diphosphate <=> trans,trans-Farnesyl diphosphate. Geranyl diphosphate + Isopentenyl diphosphate <=> Diphosphate + trans,trans-Farnesyl diphosphate (R02003, EC 2.5.1.10). Catalysed by geranylgeranyl diphosphate synthase, type I: KocCE7_07860, KocCE7_11315.
Step 3: trans,trans-Farnesyl diphosphate + Isopentenyl diphosphate <=> Geranylgeranyl diphosphate. trans,trans-Farnesyl diphosphate + Isopentenyl diphosphate <=> Diphosphate + Geranylgeranyl diphosphate (R02061, EC 2.5.1.29). Catalysed by geranylgeranyl diphosphate synthase, type I: KocCE7_07860, KocCE7_11315.

## Further reactions
  OPC8-CoA <=> trans-2-Enoyl-OPC8-CoA. OPC8-CoA + FAD <=> trans-2-Enoyl-OPC8-CoA + FADH2 (R07888, EC 1.3.3.6). Catalysed by acyl-CoA oxidase: KocCE7_09050.
  OPC6-CoA <=> trans-2-Enoyl-OPC6-CoA. OPC6-CoA + FAD <=> trans-2-Enoyl-OPC6-CoA + FADH2 (R07892, EC 1.3.3.6). Catalysed by acyl-CoA oxidase: KocCE7_09050.
  OPC4-CoA <=> trans-2-Enoyl-OPC4-CoA. OPC4-CoA + FAD <=> trans-2-Enoyl-OPC4-CoA + FADH2 (R07896, EC 1.3.3.6). Catalysed by acyl-CoA oxidase: KocCE7_09050.
  Geranylgeranyl diphosphate <=> Prephytoene diphosphate. 2 Geranylgeranyl diphosphate <=> Diphosphate + Prephytoene diphosphate (R02065, EC 2.5.1.32). Catalysed by 15-cis-phytoene synthase: KocCE7_11310.
  Prephytoene diphosphate <=> 15-cis-Phytoene. Prephytoene diphosphate <=> Diphosphate + 15-cis-Phytoene (R04218, EC 2.5.1.32). Catalysed by 15-cis-phytoene synthase: KocCE7_11310.
  Acetyl-CoA <=> Acetoacetyl-CoA. 2 Acetyl-CoA <=> CoA + Acetoacetyl-CoA (R00238, EC 2.3.1.9). Catalysed by acetyl-CoA C-acetyltransferase: KocCE7_01050, KocCE7_09040.
  GTP <=> 2,5-Diamino-6-(5-phospho-D-ribosylamino)pyrimidin-4(3H)-one. GTP + 4 H2O <=> Formate + 2,5-Diamino-6-(5-phospho-D-ribosylamino)pyrimidin-4(3H)-one + 2 Orthophosphate (R00425, EC 3.5.4.25). Catalysed by GTP cyclohydrolase II: KocCE7_06005.
  2,5-Diamino-6-(5-phospho-D-ribosylamino)pyrimidin-4(3H)-one <=> 5-Amino-6-(5'-phosphoribosylamino)uracil. 2,5-Diamino-6-(5-phospho-D-ribosylamino)pyrimidin-4(3H)-one + H2O <=> 5-Amino-6-(5'-phosphoribosylamino)uracil + Ammonia (R03459, EC 3.5.4.26). Catalysed by diaminohydroxyphosphoribosylaminopyrimidine deaminase / 5-amino-6-(5-phosphoribosylamino)uracil reductase: ribD (KocCE7_05995).
  5-Amino-6-(5'-phosphoribosylamino)uracil <=> 5-Amino-6-(5'-phospho-D-ribitylamino)uracil. 5-Amino-6-(5'-phospho-D-ribitylamino)uracil + NADP+ <=> 5-Amino-6-(5'-phosphoribosylamino)uracil + NADPH + H+ (R03458, EC 1.1.1.193). Catalysed by diaminohydroxyphosphoribosylaminopyrimidine deaminase / 5-amino-6-(5-phosphoribosylamino)uracil reductase: ribD.
  D-Ribulose 5-phosphate <=> L-3,4-Dihydroxybutan-2-one 4-phosphate. D-Ribulose 5-phosphate <=> L-3,4-Dihydroxybutan-2-one 4-phosphate + Formate (R07281, EC 4.1.99.12). Catalysed by 3,4-dihydroxy 2-butanone 4-phosphate synthase: ribB (KocCE7_06000).
  5-Amino-6-(1-D-ribitylamino)uracil + L-3,4-Dihydroxybutan-2-one 4-phosphate <=> 6,7-Dimethyl-8-(D-ribityl)lumazine. 5-Amino-6-(1-D-ribitylamino)uracil + L-3,4-Dihydroxybutan-2-one 4-phosphate <=> 6,7-Dimethyl-8-(D-ribityl)lumazine + 2 H2O + Orthophosphate (R04457, EC 2.5.1.78). Catalysed by 6,7-dimethyl-8-ribityllumazine synthase: KocCE7_06010.
  Riboflavin <=> FMN. ATP + Riboflavin <=> ADP + FMN (R00549, EC 2.7.1.26). Catalysed by riboflavin kinase / FMN adenylyltransferase: KocCE7_08675.
  FMN <=> FAD. ATP + FMN <=> Diphosphate + FAD (R00161, EC 2.7.7.2). Catalysed by riboflavin kinase / FMN adenylyltransferase: KocCE7_08675.
  2-Methoxy-6-all-trans-polyprenyl-1,4-benzoquinol <=> 5-Methoxy-2-methyl-3-(all-trans-polyprenyl)benzene-1,4-diol. S-Adenosyl-L-methionine + 2-Methoxy-6-all-trans-polyprenyl-1,4-benzoquinol <=> S-Adenosyl-L-homocysteine + 5-Methoxy-2-methyl-3-(all-trans-polyprenyl)benzene-1,4-diol (R09737, EC 2.1.1.201). Catalysed by demethylmenaquinone methyltransferase / 2-methoxy-6-polyprenyl-1,4-benzoquinol methylase: KocCE7_07535.
  D-Fructose 6-phosphate <=> D-Mannose 6-phosphate. D-Mannose 6-phosphate <=> D-Fructose 6-phosphate (R00772, EC 5.3.1.8). Catalysed by mannose-6-phosphate isomerase: manA (KocCE7_01535).
  D-Mannose 6-phosphate <=> D-Mannose 1-phosphate (R01818, EC 5.4.2.8). Catalysed by phosphomannomutase: KocCE7_01530, KocCE7_10140.
  D-Mannose 1-phosphate <=> GDP-mannose. GTP + D-Mannose 1-phosphate <=> Diphosphate + GDP-mannose (R00885, EC 2.7.7.13). Catalysed by mannose-1-phosphate guanylyltransferase: KocCE7_09585.
  Indoleglycerol phosphate <=> Indole. Indoleglycerol phosphate <=> Indole + D-Glyceraldehyde 3-phosphate (R02340, EC 4.2.1.20). Catalysed by tryptophan synthase alpha chain: KocCE7_06055; tryptophan synthase beta chain: KocCE7_06050.
  L-Methionine <=> S-Adenosyl-L-methionine. Orthophosphate + Diphosphate + S-Adenosyl-L-methionine <=> ATP + L-Methionine + H2O (R00177, EC 2.5.1.6). Catalysed by S-adenosylmethionine synthetase: KocCE7_06805.
  Chorismate <=> Anthranilate. Chorismate + Ammonia <=> Anthranilate + Pyruvate + H2O (R00985, EC 4.1.3.27). Catalysed by anthranilate synthase component I: KocCE7_06035.
  Chorismate <=> Anthranilate. Chorismate + L-Glutamine <=> Anthranilate + Pyruvate + L-Glutamate (R00986, EC 4.1.3.27). Catalysed by anthranilate synthase component I: KocCE7_06035.
  Anthranilate <=> N-(5-Phospho-D-ribosyl)anthranilate. N-(5-Phospho-D-ribosyl)anthranilate + Diphosphate <=> Anthranilate + 5-Phospho-alpha-D-ribose 1-diphosphate (R01073, EC 2.4.2.18). Catalysed by anthranilate phosphoribosyltransferase: trpD (KocCE7_06580).
  N-(5-Phospho-D-ribosyl)anthranilate <=> 1-(2-Carboxyphenylamino)-1-deoxy-D-ribulose 5-phosphate (R03509, EC 5.3.1.24). Catalysed by phosphoribosyl isomerase A: priA.
  Indoleglycerol phosphate <=> L-Tryptophan. L-Serine + Indoleglycerol phosphate <=> L-Tryptophan + D-Glyceraldehyde 3-phosphate + H2O (R02722, EC 4.2.1.20). Catalysed by tryptophan synthase alpha chain: KocCE7_06055; tryptophan synthase beta chain: KocCE7_06050.
  L-Arogenate <=> L-Phenylalanine. L-Arogenate <=> L-Phenylalanine + H2O + CO2 (R00691, EC 4.2.1.51). Catalysed by prephenate dehydratase: pheA.
  3-Dehydroshikimate <=> 3,4-Dihydroxybenzoate. 3-Dehydroshikimate <=> 3,4-Dihydroxybenzoate + H2O (R01627, EC 4.2.1.118). Catalysed by 3-dehydroshikimate dehydratase: KocCE7_12075.
  L-Lysine <=> Cadaverine. L-Lysine <=> Cadaverine + CO2 (R00462, EC 4.1.1.18). Catalysed by lysine decarboxylase: KocCE7_05565.
  Cadaverine => N-Hydroxycadaverine. Cadaverine + FADH2 + Oxygen <=> N-Hydroxycadaverine + FAD + H2O (R13598, EC 1.14.13.-). Catalysed by putrescine/cadaverine/1,3-diaminopropane N-hydroxylase: KocCE7_05560.
